One subsystem of Path2Models BMID000000140603, a genome-scale metabolic model of Synechococcus sp. (strain WH7803): 44 reactions and 13 genes.
The model assigns no subsystems; reactions are grouped by the KEGG pathway of their KEGG reaction, so a group may be only a fragment of its pathway. Arrows are two-way because the pipeline did not curate directions.

1. R07765, EC 1.3.1.93
   H(+) + NADH(2-) + (2E)-Octadecenoyl-[acp] ⇌ Octadecanoyl-[acyl-carrier protein] + NAD(+)  (intracellular)
   Genes: SynWH7803_0268
   KEGG R07765

2. Acyl-[acyl-carrier-protein],hydrogen-donor:oxygen oxidoreductase, EC 1.14.19.2
   Oleoyl-[acyl-carrier protein] + 2 H2O + an oxidized electron acceptor ⇌ Octadecanoyl-[acyl-carrier protein] + AH2 + dioxygen  (intracellular)
   Genes: SynWH7803_2415 or SynWH7803_2417
   KEGG R03370

3. Hexadecanoyl-[acyl-carrier protein]:malonyl-CoA C-acyltransferase(decarboxylating, oxoacyl- and enoyl-reducing), EC 1.3.1.9, 2.3.1.86
   H(+) + NADH(2-) + trans-Hexadec-2-enoyl-[acp] ⇌ NAD(+) + palmitoyl-[acyl-carrier protein]  (intracellular)
   Genes: SynWH7803_0268
   KEGG R04969

4. R07762, EC 2.3.1.179, 2.3.1.199, 2.3.1.41
   CO(2) + 3-Oxostearoyl-[acp] + holo-[acyl-carrier protein] ⇌ carboxyacetyl-[acyl-carrier protein] + palmitoyl-[acyl-carrier protein]  (intracellular)
   Genes: SynWH7803_0196
   KEGG R07762

5. Hexadecanoyl-[acyl-carrier protein:malonyl-CoA C-acyltransferase(decarboxylating, oxoacyl- and enoyl-reducing and thioester-hydrolysing), EC 1.3.1.10, 2.3.1.85
   H(+) + trans-Hexadec-2-enoyl-[acp] + NADPH ⇌ NADP(+) + palmitoyl-[acyl-carrier protein]  (intracellular)
   Genes: SynWH7803_0268
   KEGG R04970

6. R07763, EC 1.1.1.100
   H(+) + 3-Oxostearoyl-[acp] + NADPH ⇌ 3-Hydroxyoctadecanoyl-[acp] + NADP(+)  (intracellular)
   Genes: SynWH7803_1861
   KEGG R07763

7. R07764, EC 4.2.1.134
   H2O + (2E)-Octadecenoyl-[acp] ⇌ 3-Hydroxyoctadecanoyl-[acp]  (intracellular)
   Genes: SynWH7803_1957
   KEGG R07764

8. (3R)-3-Hydroxypalmitoyl-[acyl-carrier-protein]:NADP+ oxidoreductase, EC 1.1.1.100, 2.3.1.85, 2.3.1.86
   H(+) + 3-oxopalmitoyl-[acyl-carrier protein] + NADPH ⇌ (3R)-3-Hydroxypalmitoyl-[acyl-carrier protein] + NADP(+)  (intracellular)
   Genes: SynWH7803_1861
   KEGG R04543

9. (3R)-3-Hydroxypalmitoyl-[acyl-carrier-protein] hydro-lyase, EC 2.3.1.85, 2.3.1.86, 4.2.1.59, 4.2.1.61
   H2O + trans-Hexadec-2-enoyl-[acp] ⇌ (3R)-3-Hydroxypalmitoyl-[acyl-carrier protein]  (intracellular)
   Genes: SynWH7803_1957
   KEGG R04544

10. (3R)-3-Hydroxytetradecanoyl-[acyl-carrier-protein]:NADP+ oxidoreductase, EC 1.1.1.100, 2.3.1.85, 2.3.1.86
   H(+) + 3-Oxotetradecanoyl-[acp] + NADPH ⇌ (3R)-3-Hydroxytetradecanoyl-[acyl-carrier protein] + NADP(+)  (intracellular)
   Genes: SynWH7803_1861
   KEGG R04566

11. (3R)-3-Hydroxypalmitoyl-[acyl-carrier-protein] hydro-lyase, EC 2.3.1.85, 2.3.1.86, 4.2.1.59, 4.2.1.61
   H2O + trans-Tetradec-2-enoyl-[acp] ⇌ (3R)-3-Hydroxytetradecanoyl-[acyl-carrier protein]  (intracellular)
   Genes: SynWH7803_1957
   KEGG R04568

12. (3R)-3-Hydroxydodecanoyl-[acyl-carrier-protein]:NADP+ oxidoreductase, EC 1.1.1.100, 2.3.1.85, 2.3.1.86
   H(+) + 3-Oxododecanoyl-[acp] + NADPH ⇌ (R)-3-Hydroxydodecanoyl-[acp] + NADP(+)  (intracellular)
   Genes: SynWH7803_1861
   KEGG R04964

13. (3R)-3-Hydroxybutanoyl-[acyl-carrier-protein] hydro-lyase, EC 2.3.1.85, 2.3.1.86, 4.2.1.58, 4.2.1.59, 4.2.1.60, 4.2.1.61
   H2O + trans-Dodec-2-enoyl-[acp] ⇌ (R)-3-Hydroxydodecanoyl-[acp]  (intracellular)
   Genes: SynWH7803_1957
   KEGG R04965

14. (3R)-3-Hydroxydecanoyl-[acyl-carrier-protein]:NADP+ oxidoreductase, EC 1.1.1.100, 2.3.1.85, 2.3.1.86
   H(+) + 3-Oxodecanoyl-[acp] + NADPH ⇌ (3R)-3-Hydroxydecanoyl-[acyl-carrier protein] + NADP(+)  (intracellular)
   Genes: SynWH7803_1861
   KEGG R04534

15. (3R)-3-Hydroxybutanoyl-[acyl-carrier-protein] hydro-lyase, EC 2.3.1.85, 2.3.1.86, 4.2.1.58, 4.2.1.59, 4.2.1.60, 4.2.1.61
   H2O + trans-Dec-2-enoyl-[acp] ⇌ (3R)-3-Hydroxydecanoyl-[acyl-carrier protein]  (intracellular)
   Genes: SynWH7803_1957
   KEGG R04535

16. (3R)-3-Hydroxyoctanoyl-[acyl-carrier-protein]:NADP+ oxidoreductase, EC 1.1.1.100, 2.3.1.85, 2.3.1.86
   H(+) + 3-Oxooctanoyl-[acp] + NADPH ⇌ (3R)-3-Hydroxyoctanoyl-[acyl-carrier protein] + NADP(+)  (intracellular)
   Genes: SynWH7803_1861
   KEGG R04536

17. (3R)-3-Hydroxybutanoyl-[acyl-carrier-protein] hydro-lyase, EC 2.3.1.85, 2.3.1.86, 4.2.1.58, 4.2.1.59, 4.2.1.61
   H2O + trans-Oct-2-enoyl-[acp] ⇌ (3R)-3-Hydroxyoctanoyl-[acyl-carrier protein]  (intracellular)
   Genes: SynWH7803_1957
   KEGG R04537

18. (3R)-3-Hydroxyhexanoyl-[acyl-carrier-protein]:NADP+ oxidoreductase, EC 1.1.1.100, 2.3.1.85, 2.3.1.86
   H(+) + 3-Oxohexanoyl-[acp] + NADPH ⇌ (R)-3-Hydroxyhexanoyl-[acp] + NADP(+)  (intracellular)
   Genes: SynWH7803_1861
   KEGG R04953

19. (3R)-3-Hydroxybutanoyl-[acyl-carrier-protein] hydro-lyase, EC 2.3.1.85, 2.3.1.86, 4.2.1.58, 4.2.1.59
   H2O + trans-Hex-2-enoyl-[acp] ⇌ (R)-3-Hydroxyhexanoyl-[acp]  (intracellular)
   Genes: SynWH7803_1957
   KEGG R04954

20. (3R)-3-Hydroxybutanoyl-[acyl-carrier protein]:NADP+ oxidoreductase, EC 1.1.1.100, 2.3.1.85, 2.3.1.86
   H(+) + acetoacetyl-[acyl-carrier protein] + NADPH ⇌ NADP(+) + (3R)-3-Hydroxybutanoyl-[acyl-carrier protein]  (intracellular)
   Genes: SynWH7803_1861
   KEGG R04533

21. (3R)-3-Hydroxybutanoyl-[acyl-carrier-protein] hydro-lyase, EC 4.2.1.58, 4.2.1.59
   H2O + But-2-enoyl-[acyl-carrier protein] ⇌ (3R)-3-Hydroxybutanoyl-[acyl-carrier protein]  (intracellular)
   Genes: SynWH7803_1957
   KEGG R04428

22. Tetradecanoyl-[acyl-carrier protein]:malonyl-CoA C-acyltransferase(decarboxylating, oxoacyl- and enoyl-reducing and thioester-hydrolysing), EC 1.3.1.10, 2.3.1.85
   H(+) + trans-Tetradec-2-enoyl-[acp] + NADPH ⇌ NADP(+) + myristoyl-[acyl-carrier protein]  (intracellular)
   Genes: SynWH7803_0268
   KEGG R04967

23. Tetradecanoyl-[acyl-carrier protein]:malonyl-[acyl-carrier-protein] C-acyltransferase (decarboxylating), EC 2.3.1.179, 2.3.1.180, 2.3.1.41, 2.3.1.85, 2.3.1.86
   CO(2) + 3-oxopalmitoyl-[acyl-carrier protein] + holo-[acyl-carrier protein] ⇌ carboxyacetyl-[acyl-carrier protein] + myristoyl-[acyl-carrier protein]  (intracellular)
   Genes: SynWH7803_0196
   KEGG R04968

24. Acyl-[acyl-carrier-protein]:malonyl-[acyl-carrier-protein] C-acyltransferase (decarboxylating), EC 2.3.1.179, 2.3.1.180, 2.3.1.41, 2.3.1.85, 2.3.1.86
   acetyl-[acyl-carrier protein] + carboxyacetyl-[acyl-carrier protein] ⇌ acetoacetyl-[acyl-carrier protein] + CO(2) + holo-[acyl-carrier protein]  (intracellular)
   Genes: SynWH7803_2250 or SynWH7803_0196
   KEGG R04355

25. acetyl-CoA:[acyl-carrier-protein] S-acetyltransferase, EC 2.3.1.179, 2.3.1.180, 2.3.1.38, 2.3.1.41, 2.3.1.85, 2.3.1.86
   CoA + acetyl-[acyl-carrier protein] ⇌ acetyl-CoA(4-) + holo-[acyl-carrier protein]  (intracellular)
   Genes: SynWH7803_2250
   KEGG R01624

26. dodecanoyl-[acyl-carrier-protein]:malonyl-[acyl-carrier-protein] C-acyltransferase (decarboxylating), EC 2.3.1.179, 2.3.1.180, 2.3.1.41, 2.3.1.85, 2.3.1.86
   CO(2) + 3-Oxotetradecanoyl-[acp] + holo-[acyl-carrier protein] ⇌ carboxyacetyl-[acyl-carrier protein] + a dodecanoyl-[acp]  (intracellular)
   Genes: SynWH7803_0196
   KEGG R04726

27. Dodecanoyl-[acyl-carrier protein]:malonyl-CoA C-acyltransferase(decarboxylating, oxoacyl- and enoyl-reducing), EC 1.3.1.9, 2.3.1.86
   H(+) + NADH(2-) + trans-Dodec-2-enoyl-[acp] ⇌ a dodecanoyl-[acp] + NAD(+)  (intracellular)
   Genes: SynWH7803_0268
   KEGG R04724

28. Dodecanoyl-[acyl-carrier protein]: malonyl-CoA C-acyltransferase(decarboxylating, oxoacyl- and enoyl-reducing and thioester-hydrolysing), EC 1.3.1.10, 2.3.1.85
   H(+) + trans-Dodec-2-enoyl-[acp] + NADPH ⇌ NADP(+) + a dodecanoyl-[acp]  (intracellular)
   Genes: SynWH7803_0268
   KEGG R04725

29. Decanoyl-[acyl-carrier protein]:malonyl-CoA C-acyltransferase(decarboxylating, oxoacyl- and enoyl-reducing and thioester-hydrolysing), EC 1.3.1.10, 2.3.1.85
   H(+) + trans-Dec-2-enoyl-[acp] + NADPH ⇌ decanoyl-[acyl-carrier protein] + NADP(+)  (intracellular)
   Genes: SynWH7803_0268
   KEGG R04962

30. Decanoyl-[acyl-carrier protein]:malonyl-[acyl-carrier-protein] C-acyltransferase (decarboxylating), EC 2.3.1.179, 2.3.1.180, 2.3.1.41, 2.3.1.85, 2.3.1.86
   CO(2) + 3-Oxododecanoyl-[acp] + holo-[acyl-carrier protein] ⇌ decanoyl-[acyl-carrier protein] + carboxyacetyl-[acyl-carrier protein]  (intracellular)
   Genes: SynWH7803_0196
   KEGG R04963

31. Decanoyl-[acyl-carrier protein]:malonyl-CoA C-acyltransferase(decarboxylating, oxoacyl- and enoyl-reducing), EC 1.3.1.9, 2.3.1.86
   H(+) + NADH(2-) + trans-Dec-2-enoyl-[acp] ⇌ decanoyl-[acyl-carrier protein] + NAD(+)  (intracellular)
   Genes: SynWH7803_0268
   KEGG R04961

32. Tetradecanoyl-[acyl-carrier protein]:malonyl-CoA C-acyltransferase(decarboxylating, oxoacyl- and enoyl-reducing), EC 1.3.1.9, 2.3.1.86
   H(+) + NADH(2-) + trans-Tetradec-2-enoyl-[acp] ⇌ myristoyl-[acyl-carrier protein] + NAD(+)  (intracellular)
   Genes: SynWH7803_0268
   KEGG R04966

33. Octanoyl-[acyl-carrier protein]:malonyl-CoA C-acyltransferase(decarboxylating, oxoacyl- and enoyl-reducing), EC 1.3.1.9, 2.3.1.86
   H(+) + NADH(2-) + trans-Oct-2-enoyl-[acp] ⇌ NAD(+) + octanoyl-[acyl-carrier protein]  (intracellular)
   Genes: SynWH7803_0268
   KEGG R04958

34. Hexanoyl-[acyl-carrier protein]:malonyl-CoA C-acyltransferase(decarboxylating, oxoacyl- and enoyl-reducing), EC 1.3.1.9, 2.3.1.86
   H(+) + NADH(2-) + trans-Hex-2-enoyl-[acp] ⇌ Hexanoyl-[acp] + NAD(+)  (intracellular)
   Genes: SynWH7803_0268
   KEGG R04955

35. hexanoyl-[acyl-carrier protein]:malonyl-[acyl-carrier-protein] C-acyltransferase (decarboxylating), EC 2.3.1.179, 2.3.1.180, 2.3.1.41, 2.3.1.85, 2.3.1.86
   CO(2) + 3-Oxooctanoyl-[acp] + holo-[acyl-carrier protein] ⇌ carboxyacetyl-[acyl-carrier protein] + Hexanoyl-[acp]  (intracellular)
   Genes: SynWH7803_0196
   KEGG R04957

36. Hexanoyl-[acyl-carrier protein]:oxoacyl- and enoyl-reducing and thioester-hydrolysing), EC 1.3.1.10, 2.3.1.85
   H(+) + trans-Hex-2-enoyl-[acp] + NADPH ⇌ Hexanoyl-[acp] + NADP(+)  (intracellular)
   Genes: SynWH7803_0268
   KEGG R04956

37. Octanoyl-[acyl-carrier protein]:malonyl-CoA C-acyltransferase(decarboxylating, oxoacyl- and enoyl-reducing and thioester-hydrolysing), EC 1.3.1.10, 2.3.1.85
   H(+) + trans-Oct-2-enoyl-[acp] + NADPH ⇌ NADP(+) + octanoyl-[acyl-carrier protein]  (intracellular)
   Genes: SynWH7803_0268
   KEGG R04959

38. Butyryl-[acyl-carrier protein]:malonyl-CoA C-acyltransferase(decarboxylating, oxoacyl- and enoyl-reducing and thioester-hydrolysing), EC 1.3.1.10
   H(+) + But-2-enoyl-[acyl-carrier protein] + NADPH ⇌ Butyryl-[acp] + NADP(+)  (intracellular)
   Genes: SynWH7803_0268
   KEGG R04430

39. butyryl-[acyl-carrier protein]:malonyl-[acyl-carrier-protein] C-acyltransferase (decarboxylating), EC 2.3.1.179, 2.3.1.180, 2.3.1.41, 2.3.1.85, 2.3.1.86
   CO(2) + 3-Oxohexanoyl-[acp] + holo-[acyl-carrier protein] ⇌ carboxyacetyl-[acyl-carrier protein] + Butyryl-[acp]  (intracellular)
   Genes: SynWH7803_0196
   KEGG R04952

40. Butyryl-[acyl-carrier protein]:malonyl-CoA C-acyltransferase(decarboxylating, oxoacyl- and enoyl-reducing), EC 1.3.1.9, 2.3.1.86
   H(+) + NADH(2-) + But-2-enoyl-[acyl-carrier protein] ⇌ Butyryl-[acp] + NAD(+)  (intracellular)
   Genes: SynWH7803_0268
   KEGG R04429

41. Octanoyl-[acyl-carrier protein]:malonyl-[acyl-carrier-protein] C-acyltransferase (decarboxylating), EC 2.3.1.179, 2.3.1.180, 2.3.1.41, 2.3.1.85, 2.3.1.86
   CO(2) + 3-Oxodecanoyl-[acp] + holo-[acyl-carrier protein] ⇌ carboxyacetyl-[acyl-carrier protein] + octanoyl-[acyl-carrier protein]  (intracellular)
   Genes: SynWH7803_0196
   KEGG R04960

42. Malonyl-CoA:[acyl-carrier-protein] S-malonyltransferase, EC 2.3.1.0, 2.3.1.39, 2.3.1.85, 2.3.1.86
   CoA + carboxyacetyl-[acyl-carrier protein] ⇌ malonyl-CoA(5-) + holo-[acyl-carrier protein]  (intracellular)
   Genes: SynWH7803_2251
   KEGG R01626

43. Acetyl-CoA:carbon-dioxide ligase (ADP-forming), EC 6.4.1.2
   H(+) + malonyl-CoA(5-) + ADP + phosphate ⇌ acetyl-CoA(4-) + ATP + bicarbonate  (intracellular)
   Genes: SynWH7803_0033 or SynWH7803_0656 or SynWH7803_1148 or SynWH7803_2128
   KEGG R00742

44. Palmitate:CoA ligase (AMP-forming), EC 6.2.1.12, 6.2.1.3
   diphosphate(3-) + AMP + palmitoyl-CoA ⇌ palmitate + CoA + ATP  (intracellular)
   Genes: SynWH7803_0580
   KEGG R01280

Subsystem: Fatty acid biosynthesis